One subsystem of Path2Models BMID000000142645, a genome-scale metabolic model of Xanthomonas campestris pv. raphani 756C: 3 reactions and 4 genes.
The model assigns no subsystems; reactions are grouped by the KEGG pathway of their KEGG reaction, so a group may be only a fragment of its pathway. Arrows are two-way because the pipeline did not curate directions.

reaction | equation | compartment | EC | gene rule | PMID
Penicillin amidohydrolase | H2O + penicillin ⇌ 6-aminopenicillanic acid zwitterion + fatty acid anion | intracellular | 3.5.1.11 | XCR_1661 | -
Penicillin hydrolase | H2O + penicillin ⇌ penicilloic acid | intracellular | 3.5.2.6 | XCR_3250 or XCR_3367 | -
R04147 | isopenicillin N(1-) ⇌ penicillin N(1-) | intracellular | 5.1.1.17 | XCR_1454 | -

Subsystem: Penicillin and cephalosporin biosynthesis